One subsystem of iCN718 strain model 470.2673, a genome-scale metabolic model of Acinetobacter baumannii strain 470.2673: 3 reactions and 1 gene.

reaction | equation | compartment | EC | gene rule | PMID
L-alanine transport via ABC system | L-Alanine [extracellular space] + ATP C10H12N5O13P3 [cytosol] + H2O [cytosol] => ADP C10H12N5O10P2 [cytosol] + L-Alanine [cytosol] + H+ [cytosol] + Phosphate [cytosol] | several | - | - | -
L alanine reversible transport via proton symport | L-Alanine [extracellular space] + H+ [extracellular space] => L-Alanine [cytosol] + H+ [cytosol] | several | - | - | -
Alanine-Sodium symporter | L-Alanine [extracellular space] + Sodium [extracellular space] => L-Alanine [cytosol] + Sodium [cytosol] | several | - | ABAYE0689 | -

Subsystem: ALA transport